A KEGG organism pathway
Organism: Thermus thermophilus SG0.5JP17-16 (Prokaryotes > Bacteria > Deinococcota > Thermus)
Projected from a reference pathway through KEGG orthologs, so not all of it need apply to this organism.

Reactions:
  1-Acyl-sn-glycerol 3-phosphate => Phosphatidate. Phosphatidate + CoA <=> 1-Acyl-sn-glycerol 3-phosphate + Acyl-CoA (R02241, EC 2.3.1.51). Catalysed by 1-acyl-sn-glycerol-3-phosphate acyltransferase: Ththe16_1359.
  Glycerol => sn-Glycerol 3-phosphate. ATP + Glycerol <=> ADP + sn-Glycerol 3-phosphate (R00847, EC 2.7.1.30). Catalysed by glycerol kinase: Ththe16_2186.
  Acyl phosphate + sn-Glycerol 3-phosphate => 1-Acyl-sn-glycerol 3-phosphate. Acyl phosphate + sn-Glycerol 3-phosphate <=> 1-Acyl-sn-glycerol 3-phosphate + Orthophosphate (R12241, EC 2.3.1.275). Catalysed by acyl phosphate:glycerol-3-phosphate acyltransferase: Ththe16_0917, Ththe16_1217.
  1,2-Diacyl-sn-glycerol => Phosphatidate. ATP + 1,2-Diacyl-sn-glycerol <=> ADP + Phosphatidate (R02240, EC 2.7.1.107). Catalysed by diacylglycerol kinase (ATP): Ththe16_1056.
  Digalactosyl-diacylglycerol => 1,2-Diacyl-3-beta-D-galactosyl-sn-glycerol. Digalactosyl-diacylglycerol + H2O <=> 1,2-Diacyl-3-beta-D-galactosyl-sn-glycerol + D-Galactose (R04470, EC 3.2.1.22). Catalysed by alpha-galactosidase: Ththe16_2262.
  1,2-Diacyl-sn-glycerol => 1,2-Diacyl-3-alpha-D-glucosyl-sn-glycerol. UDP-glucose + 1,2-Diacyl-sn-glycerol <=> UDP + 1,2-Diacyl-3-alpha-D-glucosyl-sn-glycerol (R10850, EC 2.4.1.337). Catalysed by 1,2-diacylglycerol 3-alpha-glucosyltransferase: Ththe16_0884.
  D-Glycerate => 2-Phospho-D-glycerate. D-Glycerate + ATP <=> 2-Phospho-D-glycerate + ADP (R08572, EC 2.7.1.165). Catalysed by glycerate 2-kinase: Ththe16_0500.
  Acyl-[acyl-carrier protein] => Acyl phosphate. Acyl-[acyl-carrier protein] + Orthophosphate <=> Acyl phosphate + Acyl-carrier protein (R12240, EC 2.3.1.274). Catalysed by phosphate acyltransferase: Ththe16_1762.

This pathway is Glycerolipid metabolism - Thermus thermophilus SG0.5JP17-16.
KEGG pathway tts00561
Class: Metabolism > Lipid metabolism
